AGORA2 Ruminiclostridium thermocellum DSM 2360: Glycolysis/gluconeogenesis
Organism: Ruminiclostridium thermocellum DSM 2360
25 reactions and 21 genes.

reaction | equation | compartment | EC | gene rule | PMID
ALCD2x: alcohol dehydrogenase (ethanol) | Ethanol + Nicotinamide adenine dinucleotide <=> Acetaldehyde + proton + Nicotinamide adenine dinucleotide - reduced | cytosol | 1.1.1.1, 1.1.1.71 | LQRI_RS09130 or LQRI_RS09275 or LQRI_RS09305 | -
ALDD2x: Aldehyde Dehydrogenase (Acetaldehyde, NAD) | Acetaldehyde + Water + Nicotinamide adenine dinucleotide => Acetate + 2 proton + Nicotinamide adenine dinucleotide - reduced | cytosol | 1.2.1.3, 1.2.1.5 | LQRI_RS14920 | -
ACS: Acetyl Coenzyme A Synthetase | Acetate + ATP + Coenzyme A => Acetyl-CoA + AMP + Diphosphate | cytosol | 6.2.1.1 | - | -
ENO: Enolase | D-Glycerate 2-phosphate <=> Water + Phosphoenolpyruvate | cytosol | 4.2.1.11 | LQRI_RS10630 | -
PYK: Pyruvate Kinase | ADP + proton + Phosphoenolpyruvate => ATP + Pyruvate | cytosol | 2.7.1.40 | - | -
LDH_L: L-Lactate Dehydrogenase | L-lactate + Nicotinamide adenine dinucleotide <=> proton + Nicotinamide adenine dinucleotide - reduced + Pyruvate | cytosol | 1.1.1.27 | LQRI_RS09530 or LQRI_RS05905 | -
PPDK: Pyruvate,phosphate dikinase. | ATP + hydrogenphosphate + Pyruvate => AMP + proton + Phosphoenolpyruvate + Diphosphate | cytosol | 2.7.9.1 | LQRI_RS04870 | -
PPS: phosphoenolpyruvate synthase | ATP + Water + Pyruvate => AMP + 2 proton + Phosphoenolpyruvate + hydrogenphosphate | cytosol | 2.7.9.2 | LQRI_RS05145 | -
FRUK: fructose-1-phosphate kinase | ATP + D-Fructose 1-phosphate => ADP + D-Fructose 1,6-bisphosphate + proton | cytosol | 2.7.1.56 | LQRI_RS13365 and unknown gene | -
FBA: Fructose-Bisphosphate Aldolase | D-Fructose 1,6-bisphosphate <=> Dihydroxyacetone phosphate + Glyceraldehyde 3-phosphate | cytosol | 4.1.2.13 | LQRI_RS09515 | -
TPI: Triose-Phosphate Isomerase | Dihydroxyacetone phosphate <=> Glyceraldehyde 3-phosphate | cytosol | 5.3.1.1 | LQRI_RS10650 | -
GAPD: Glyceraldehyde-3-Phosphate Dehydrogenase | Glyceraldehyde 3-phosphate + Nicotinamide adenine dinucleotide + hydrogenphosphate <=> 3-Phospho-D-glyceroyl phosphate + proton + Nicotinamide adenine dinucleotide - reduced | cytosol | 1.2.1.12, 1.2.1.59 | LQRI_RS10660 | -
PGK: Phosphoglycerate Kinase | 3-Phospho-D-glycerate + ATP <=> 3-Phospho-D-glyceroyl phosphate + ADP | cytosol | 2.7.2.3 | LQRI_RS10655 | -
GLGC: glucose-1-phosphate adenylyltransferase | ATP + D-Glucose 1-phosphate + proton => ADP alpha-D-glucoside(2-) + Diphosphate | cytosol | 2.7.7.27 | LQRI_RS03725 and LQRI_RS03720 | -
HEX1: Hexokinase (D-Glucose:ATP) | ATP + D-glucose => ADP + D-Glucose 6-phosphate + proton | cytosol | 2.7.1.1, 2.7.1.2 | LQRI_RS02480 | -
G6PI: alpha-D-Glucose 6-phosphate ketol-isomerase | D-Glucose 6-phosphate <=> beta-D-glucose 6-phosphate | cytosol | 5.3.1.9 | LQRI_RS10245 | -
G6PI3: beta-D-Glucose 6-phosphate ketol-isomerase | beta-D-glucose 6-phosphate <=> D-Fructose 6-phosphate | cytosol | 5.3.1.9 | LQRI_RS10245 | -
PFK: Phosphofructokinase | ATP + D-Fructose 6-phosphate => ADP + D-Fructose 1,6-bisphosphate + proton | cytosol | 2.7.1.11 | LQRI_RS05110 | -
PGI: Glucose-6-Phosphate Isomerase | D-Glucose 6-phosphate <=> D-Fructose 6-phosphate | cytosol | 5.3.1.9 | LQRI_RS10245 | -
PGMT: Phosphoglucomutase | D-Glucose 1-phosphate <=> D-Glucose 6-phosphate | cytosol | 5.4.2.2, 5.4.2.5, 5.4.2.8 | - | -
HEXb: ATPD-glucose 6-phosphotransferase | ATP + beta D-glucose => ADP + beta-D-glucose 6-phosphate + proton | cytosol | 2.7.1.1 | LQRI_RS02480 | -
PEPCK: Phosphoenolpyruvate Carboxykinase (GTP) | GTP + Oxaloacetate => Carbon dioxide + GDP + Phosphoenolpyruvate | cytosol | 4.1.1.32 | LQRI_RS02095 | -
PFK_2: Phosphofructokinase | ATP + D-Tagatose 6-phosphate => ADP + proton + D-Tagatose 1,6-biphosphate | cytosol | 2.7.1.11 | (LQRI_RS13365 and unknown gene) or LQRI_RS05110 | -
PGM: Phosphoglycerate Mutase | D-Glycerate 2-phosphate <=> 3-Phospho-D-glycerate | cytosol | 5.4.2.1, 5.4.2.11, 5.4.2.12 | LQRI_RS10645 | -
r0392: D-Glyceraldehyde:NAD+ Oxidoreductase Ec:1.2.1.3 | D-Glyceraldehyde + Water + Nicotinamide adenine dinucleotide <=> D-glycerate + 2 proton + Nicotinamide adenine dinucleotide - reduced | cytosol | 1.2.1.3 | LQRI_RS14920 | -